One subsystem of Path2Models BMID000000141162, a genome-scale metabolic model of Pseudomonas aeruginosa (strain PA7): 26 reactions and 54 genes.
The model assigns no subsystems; reactions are grouped by the KEGG pathway of their KEGG reaction, so a group may be only a fragment of its pathway. Arrows are two-way because the pipeline did not curate directions.

- H(+) + phosphate + L-selenocysteinyl-tRNA(Sec) ⇌ selenophosphate + L-seryl-tRNA(Sec) in the intracellular. selenophosphate:L-seryl-tRNASec selenium transferase (EC 2.9.1.1), encoded by PSPA7_5527 or MetaCyc_GHMY_3630_MONOMER or MetaCyc_GHMY_5526_MONOMER. KEGG R08219.
- H(+) + ATP + L-serine + tRNA(Sec) ⇌ diphosphate(3-) + AMP + L-seryl-tRNA(Sec) in the intracellular. L-serine:tRNASec ligase (AMP-forming) (EC 6.1.1.11), encoded by PSPA7_2596 or MetaCyc_GHMY_2596_MONOMER. KEGG R08218.
- ATP + L-glutamate + tRNA(Glu) ⇌ diphosphate(3-) + AMP + L-glutamyl-tRNA(Glu) in the intracellular. L-glutamate:tRNA(Glu) ligase (AMP-forming) (EC 6.1.1.17, 6.1.1.24), encoded by PSPA7_1994 or MetaCyc_GHMY_1994_MONOMER. KEGG R05578.
- H2O + ATP + L-glutamine zwitterion + L-glutamyl-tRNA(Glu) ⇌ 2 H(+) + ADP + L-glutamate + Gln-tRNA(Gln) + phosphate in the intracellular. Glu-tRNA(Gln):L-glutamine amido-ligase(ADP-forming) (EC 6.3.5.7), encoded by PSPA7_5096 or PSPA7_5097 or PSPA7_5098 or MetaCyc_GHMY_5095_MONOMER or MetaCyc_GHMY_5096_MONOMER or MetaCyc_GHMY_5097_MONOMER. KEGG R03905.
- H(+) + diphosphate(3-) + AMP + Gln-tRNA(Gln) ⇌ ATP + L-glutamine zwitterion + tRNA(Gln) in the intracellular. L-Glutamine:tRNA(Gln) ligase (AMP-forming) (EC 6.1.1.18), encoded by PSPA7_3509 or MetaCyc_GHMY_3509_MONOMER. KEGG R03652.
- H2O + ATP + L-glutamine zwitterion + L-aspartyl-tRNA(Asn) ⇌ 2 H(+) + ADP + L-glutamate + Asn-tRNA(Asn) + phosphate in the intracellular. Asp-tRNA(Asn):L-glutamine amido-ligase (ADP-forming) (EC 6.3.5.6), encoded by PSPA7_5096 or PSPA7_5097 or PSPA7_5098. KEGG R04212.
- H(+) + diphosphate(3-) + AMP + Asn-tRNA(Asn) ⇌ L-asparagine zwitterion + ATP + tRNA(Asn) in the intracellular. L-Asparagine:tRNA(Asn) ligase (AMP-forming) (EC 6.1.1.22), no gene assigned. KEGG R03648.
- H(+) + ATP + tRNA(Gln) + L-glutamate ⇌ diphosphate(3-) + AMP + L-glutamyl-tRNA(Glu) in the intracellular. L-Glutamate:tRNA(Gln) ligase (AMP-forming) (EC 6.1.1.24), encoded by MetaCyc_GHMY_1994_MONOMER. KEGG R03651.
- H(+) + diphosphate(3-) + AMP + L-isoleucyl-tRNA(Ile) ⇌ L-isoleucine zwitterion + ATP + tRNA(Ile) in the intracellular. L-Isoleucine:tRNA(Ile) ligase (AMP-forming) (EC 6.1.1.5), encoded by PSPA7_5200 or MetaCyc_GHMY_5199_MONOMER. KEGG R03656.
- H(+) + diphosphate(3-) + AMP + L-histidyl-tRNA(His) ⇌ L-histidine zwitterion + ATP + tRNA(His) in the intracellular. L-Histidine:tRNA(His) ligase (AMP-forming) (EC 6.1.1.21), encoded by PSPA7_1312 or MetaCyc_GHMY_1312_MONOMER. KEGG R03655.
- H(+) + diphosphate(3-) + AMP + L-phenylalanyl-tRNA(Phe) ⇌ ATP + tRNA(Phe) + L-phenylalanine in the intracellular. L-Phenylalanine:tRNA(Ala) ligase (AMP-forming) (EC 6.1.1.20), encoded by PSPA7_2508 or PSPA7_2509 or MetaCyc_GHMY_2508_MONOMER or MetaCyc_GHMY_2509_MONOMER. KEGG R03660.
- 2 H(+) + diphosphate(3-) + AMP + Arg-tRNA(Arg) ⇌ ATP + L-argininium(1+) + tRNA(Arg) in the intracellular. L-Arginine:tRNA(Arg) ligase (AMP-forming) (EC 6.1.1.19), encoded by PSPA7_5788 or MetaCyc_GHMY_5787_MONOMER. KEGG R03646.
- H(+) + ATP + L-cysteine zwitterion + tRNA(Cys) ⇌ diphosphate(3-) + AMP + L-cysteinyl-tRNA(Cys) in the intracellular. L-Cysteine:tRNA(Cys) ligase (AMP-forming) (EC 6.1.1.16), encoded by PSPA7_3508 or MetaCyc_GHMY_3508_MONOMER. KEGG R03650.
- H(+) + diphosphate(3-) + AMP + glycyl-tRNA(Gly) ⇌ glycine + ATP + tRNA(Gly) in the intracellular. glycine:tRNA(Gly) ligase (AMP-forming) (EC 6.1.1.14), encoded by PSPA7_0008 or PSPA7_0009 or MetaCyc_GHMY_8_MONOMER or MetaCyc_GHMY_9_MONOMER. KEGG R03654.
- ATP + L-aspartate(1-) + tRNA(Asp) ⇌ diphosphate(3-) + AMP + L-aspartyl-tRNA(Asn) in the intracellular. L-Aspartate:tRNA(Asp) ligase (AMP-forming) (EC 6.1.1.12, 6.1.1.23), encoded by PSPA7_4545 or MetaCyc_GHMY_4545_MONOMER. KEGG R05577.
- H(+) + diphosphate(3-) + AMP + L-seryl-tRNA(Ser) ⇌ ATP + L-serine + tRNA(Ser) in the intracellular. L-Serine:tRNA(Ser) ligase (AMP-forming) (EC 6.1.1.11), encoded by PSPA7_2596 or MetaCyc_GHMY_2596_MONOMER. KEGG R03662.
- H(+) + diphosphate(3-) + AMP + Met-tRNA(Met) ⇌ ATP + L-methionine zwitterion + tRNA(Met) in the intracellular. L-Methionine:tRNAMet ligase (AMP-forming) (EC 6.1.1.10), encoded by PSPA7_1644 or MetaCyc_GHMY_1644_MONOMER. KEGG R03659.
- H(+) + diphosphate(3-) + AMP + L-valyl-tRNA(Val) ⇌ L-valine zwitterion + ATP + tRNA(Val) in the intracellular. L-Valine:tRNAVal ligase (AMP-forming) (EC 6.1.1.9), encoded by PSPA7_1279 or MetaCyc_GHMY_1279_MONOMER. KEGG R03665.
- H(+) + diphosphate(3-) + AMP + Ala-tRNA(Ala) ⇌ ATP + L-alanine zwitterion + tRNA(Ala) in the intracellular. L-Alanine:tRNA(Ala) ligase (AMP-forming) (EC 6.1.1.7), encoded by PSPA7_4612 or MetaCyc_GHMY_4612_MONOMER. KEGG R03038.
- H(+) + ATP + L-lysinium(1+) + MNXM95609 ⇌ diphosphate(3-) + AMP + L-lysyl-tRNA(Lys) in the intracellular. L-Lysine:tRNALys ligase (AMP-forming) (EC 6.1.1.6), encoded by PSPA7_1438 or MetaCyc_GHMY_1438_MONOMER. KEGG R03658.
- H(+) + diphosphate(3-) + AMP + Leu-tRNA(Leu) ⇌ L-leucine zwitterion + ATP + tRNA(Leu) in the intracellular. L-Leucine:tRNA(Leu) ligase (AMP-forming) (EC 6.1.1.4), encoded by PSPA7_1121 or MetaCyc_GHMY_1121_MONOMER. KEGG R03657.
- H(+) + diphosphate(3-) + AMP + L-threonyl-tRNA(Thr) ⇌ L-threonine zwitterion + ATP + tRNA(Thr) in the intracellular. L-Threonine:tRNA(Thr) ligase (AMP-forming) (EC 6.1.1.3), encoded by PSPA7_2504 or MetaCyc_GHMY_2504_MONOMER. KEGG R03663.
- H(+) + diphosphate(3-) + AMP + L-tryptophyl-tRNA(Trp) ⇌ ATP + tRNA(Trp) + L-tryptophan zwitterion in the intracellular. L-Tryptophan -tRNA(Trp) ligase (AMP-forming) (EC 6.1.1.2), encoded by PSPA7_5011 or MetaCyc_GHMY_5010_MONOMER. KEGG R03664.
- H(+) + diphosphate(3-) + AMP + L-tyrosyl-tRNA(Tyr) ⇌ ATP + L-tyrosine zwitterion + tRNA(Tyr) in the intracellular. L-Tyrosine:tRNA(Tyr) ligase (AMP-forming) (EC 6.1.1.1), encoded by PSPA7_0809 or PSPA7_0952 or MetaCyc_GHMY_809_MONOMER or MetaCyc_GHMY_952_MONOMER. KEGG R02918.
- H(+) + diphosphate(3-) + AMP + L-prolyl-tRNA(Pro) ⇌ L-proline + ATP + tRNA(Pro) in the intracellular. L-proline:tRNA(Pro) ligase (AMP-forming) (EC 6.1.1.15), encoded by PSPA7_4552 or MetaCyc_GHMY_4552_MONOMER. KEGG R03661.
- (6S)-5,6,7,8-tetrahydrofolate + N-formylmethionyl-tRNA(fMet) ⇌ 10-formyltetrahydrofolate(2-) + Met-tRNA(Met) in the intracellular. 10-Formyltetrahydrofolate:L-methionyl-tRNA N-formyltransferase (EC 2.1.2.9), encoded by PSPA7_0019. KEGG R03940.

Genes: PSPA7_5527, MetaCyc_GHMY_3630_MONOMER, MetaCyc_GHMY_5526_MONOMER, PSPA7_0019, PSPA7_1994, MetaCyc_GHMY_1994_MONOMER, PSPA7_5200, MetaCyc_GHMY_5199_MONOMER, PSPA7_1312, MetaCyc_GHMY_1312_MONOMER, PSPA7_2508, PSPA7_2509, MetaCyc_GHMY_2508_MONOMER, MetaCyc_GHMY_2509_MONOMER, PSPA7_5788, MetaCyc_GHMY_5787_MONOMER, PSPA7_3509, MetaCyc_GHMY_3509_MONOMER, PSPA7_3508, MetaCyc_GHMY_3508_MONOMER, PSPA7_0008, PSPA7_0009, MetaCyc_GHMY_8_MONOMER, MetaCyc_GHMY_9_MONOMER, PSPA7_4545, MetaCyc_GHMY_4545_MONOMER, PSPA7_2596, MetaCyc_GHMY_2596_MONOMER, PSPA7_1644, MetaCyc_GHMY_1644_MONOMER, PSPA7_1279, MetaCyc_GHMY_1279_MONOMER, PSPA7_4612, MetaCyc_GHMY_4612_MONOMER, PSPA7_1438, MetaCyc_GHMY_1438_MONOMER, PSPA7_1121, MetaCyc_GHMY_1121_MONOMER, PSPA7_2504, MetaCyc_GHMY_2504_MONOMER, PSPA7_5011, MetaCyc_GHMY_5010_MONOMER, PSPA7_0809, PSPA7_0952, MetaCyc_GHMY_809_MONOMER, MetaCyc_GHMY_952_MONOMER, PSPA7_4552, MetaCyc_GHMY_4552_MONOMER, PSPA7_5096, PSPA7_5097, PSPA7_5098, MetaCyc_GHMY_5095_MONOMER, MetaCyc_GHMY_5096_MONOMER, MetaCyc_GHMY_5097_MONOMER

Subsystem: Aminoacyl-tRNA biosynthesis